Cardiolipin Biosynthesis CL(i-12:0/18:2(9Z,11Z)/a-17:0/i-12:0) (SMP0049182, PW050090)

Organism: Homo sapiens
Category: Disease

Summary:
Cardiolipin (CL) is an important component of the inner mitochondrial membrane where it constitutes about 20% of the total lipid composition. It is essential for the optimal function of numerous enzymes that are involved in mitochondrial energy metabolism. (Wikipedia) Cardiolipin biosynthesis occurs mainly in the mitochondria, but there also exists an alternative synthesis route for CDP-diacylglycerol that takes place in the endoplasmic reticulum. This second route may supplement this pathway. All membrane-localized enzymes are coloured dark green in the image. First, dihydroxyacetone phosphate (or glycerone phosphate) from glycolysis is used by the cytosolic enzyme glycerol-3-phosphate dehydrogenase [NAD(+)] to synthesize sn-glycerol 3-phosphate. Second, the mitochondrial outer membrane enzyme glycerol-3-phosphate acyltransferase esterifies an acyl-group to the sn-1 position of sn-glycerol 3-phosphate to form 1-acyl-sn-glycerol 3-phosphate (lysophosphatidic acid or LPA). Third, the enzyme 1-acyl-sn-glycerol-3-phosphate acyltransferase converts LPA into phosphatidic acid (PA or 1,2-diacyl-sn-glycerol 3-phosphate) by esterifying an acyl-group to the sn-2 position of the glycerol backbone. PA is then transferred to the inner mitochondrial membrane to continue cardiolipin synthesis. Fourth, magnesium-dependent phosphatidate cytidylyltransferase catalyzes the conversion of PA into CDP-diacylglycerol. Fifth, CDP-diacylglycerol--glycerol-3-phosphate 3-phosphatidyltransferase synthesizes phosphatidylglycerophosphate (PGP). Sixth, phosphatidylglycerophosphatase and protein-tyrosine phosphatase dephosphorylates PGP to form phosphatidylglycerol (PG). Last, cardiolipin synthase catalyzes the synthesis of cardiolipin by transferring a phosphatidyl group from a second CDP-diacylglycerol to PG. It requires a divalent metal cation cofactor. Newly synthesized cardiolipins undergo remodeling, a process carried out by the enzyme tafazzin. A mutated tafazzin gene disrupts this post-synthetic remodeling and causes Barth syndrome (BTHS), an X-linked human disease (PMID: 16973164). BTHS patients seem to lack acyl specificity and consequently, many potential cardiolipin species can exist (PMID: 16226238).

Reactions:
1. NADH + Dihydroxyacetone phosphate + Hydrogen Ion => NAD + Glycerol 3-phosphate; enzyme: Glycerol-3-phosphate dehydrogenase [NAD(+)], cytoplasmic (GPD1)
2. Isododecanoyl-CoA + Glycerol 3-phosphate => Coenzyme A + LPA(i-12:0/0:0); enzyme: Glycerol-3-phosphate acyltransferase 1, mitochondrial (GPAM)
3. LPA(i-12:0/0:0) + (9Z,11Z)-Octadecadienoyl-CoA => Coenzyme A + PA(i-12:0/18:2(9Z,11Z)); enzyme: 1-acyl-sn-glycerol-3-phosphate acyltransferase epsilon (AGPAT5)
4. Cytidine triphosphate + PA(i-12:0/18:2(9Z,11Z)) => CDP-DG(i-12:0/18:2(9Z,11Z)) + Pyrophosphate; enzyme: Phosphatidate cytidylyltransferase 2 (CDS2); EC 2.7.7.41
5. CDP-DG(i-12:0/18:2(9Z,11Z)) + Glycerol 3-phosphate => Cytidine monophosphate + PGP(i-12:0/18:2(9Z,11Z)); enzyme: CDP-diacylglycerol--glycerol-3-phosphate 3-phosphatidyltransferase, mitochondrial (PGS1); EC 2.7.8.5
6. PGP(i-12:0/18:2(9Z,11Z)) + Water => PG(i-12:0/18:2(9Z,11Z)) + Phosphate; enzyme: Phosphatidylglycerophosphatase and protein-tyrosine phosphatase 1 (PTPMT1)
7. PG(i-12:0/18:2(9Z,11Z)) + CDP-DG(a-17:0/i-12:0) => Cytidine monophosphate + CL(i-12:0/18:2(9Z,11Z)/a-17:0/i-12:0); enzyme: Cardiolipin synthase (CRLS1)

Linked pathways:
Glycolysis via Dihydroxyacetone phosphate

Proteins:
Phosphatidate cytidylyltransferase 2 (CDS2, O95674); Cardiolipin synthase (CRLS1, Q9UJA2); CDP-diacylglycerol--glycerol-3-phosphate 3-phosphatidyltransferase, mitochondrial (PGS1, Q32NB8); Glycerol-3-phosphate acyltransferase 1, mitochondrial (GPAM, Q9HCL2); Glycerol-3-phosphate dehydrogenase [NAD(+)], cytoplasmic (GPD1, P21695); Phosphatidylglycerophosphatase and protein-tyrosine phosphatase 1 (PTPMT1, Q8WUK0); 1-acyl-sn-glycerol-3-phosphate acyltransferase epsilon (AGPAT5, Q9NUQ2)

Metabolites:
(9Z,11Z)-Octadecadienoyl-CoA; CDP-DG(a-17:0/i-12:0); CDP-DG(i-12:0/18:2(9Z,11Z)); CL(i-12:0/18:2(9Z,11Z)/a-17:0/i-12:0); Coenzyme A; Cytidine monophosphate; Cytidine triphosphate; Dihydroxyacetone phosphate; Glycerol 3-phosphate; Hydrogen Ion; Isododecanoyl-CoA; LPA(i-12:0/0:0); NAD; NADH; PA(i-12:0/18:2(9Z,11Z)); PG(i-12:0/18:2(9Z,11Z)); PGP(i-12:0/18:2(9Z,11Z)); Phosphate; Pyrophosphate; Water

References:
PMID 16678169, PMID 21173190, PMID 22409430, PMID 18238778, PMID 16460752, PMID 24549054, PMID 7772607, PMID 14702039, PMID 17974005